KBase model GCF_000024225.1: Fatty acid elongation
Organism: Lancefieldella parvula DSM 20469
6 reactions and 1 gene.
The model file names no subsystems; reactions are grouped by the subsystem or pathway that their identifiers have in BiGG, VMH, KEGG or MetaCyc, so a group may be only a fragment of its pathway.

1. (S)-3-Hydroxyhexadecanoyl-CoA:NAD+ oxidoreductase (rxn03239_c0), EC 1.1.1.211, 1.1.1.35
   NAD + (S)-3-Hydroxyhexadecanoyl-CoA ⇌ NADH + H+ + 3-Oxopalmitoyl-CoA  (cytosol)
   Genes: APAR_RS00925

2. (S)-3-Hydroxytetradecanoyl-CoA:NAD+ oxidoreductase (rxn06777_c0), EC 1.1.1.211, 1.1.1.35
   NAD + (S)-3-Hydroxytetradecanoyl-CoA ⇌ NADH + H+ + 3-Oxotetradecanoyl-CoA  (cytosol)
   Genes: APAR_RS00925

3. (S)-Hydroxydecanoyl-CoA:NAD+ oxidoreductase (rxn03244_c0), EC 1.1.1.211, 1.1.1.35
   NAD + (S)-Hydroxydecanoyl-CoA ⇌ NADH + H+ + 3-Oxodecanoyl-CoA  (cytosol)
   Genes: APAR_RS00925

4. (S)-Hydroxyhexanoyl-CoA:NAD+ oxidoreductase (rxn03249_c0), EC 1.1.1.211, 1.1.1.35
   NAD + (S)-Hydroxyhexanoyl-CoA ⇌ NADH + H+ + 3-Oxohexanoyl-CoA  (cytosol)
   Genes: APAR_RS00925

5. (S)-3-Hydroxydodecanoyl-CoA:NAD+ oxidoreductase (rxn03242_c0), EC 1.1.1.211, 1.1.1.35
   NAD + (S)-3-Hydroxydodecanoyl-CoA ⇌ NADH + H+ + 3-Oxododecanoyl-CoA  (cytosol)
   Genes: APAR_RS00925

6. (S)-Hydroxyoctanoyl-CoA:NAD+ oxidoreductase (rxn03246_c0), EC 1.1.1.211, 1.1.1.35
   NAD + (S)-Hydroxyoctanoyl-CoA ⇌ NADH + H+ + 3-Oxooctanoyl-CoA  (cytosol)
   Genes: APAR_RS00925